Escherichia_albertii_Metacyc (JunGeng/Microbiota-D3): UDP-N-acetyl-D-glucosamine biosynthesis I
Organism: Escherichia albertii
5 reactions and 4 genes.

1. phosphohexose isomerase;phosphoglucose isomerase;glucose-6-phosphate isomerase;Glucose-6-phosphate isomerase;glucose 6-phosphate isomerase (PGLUCISOM-RXN), EC 5.3.1.9
   D-glucose-6-phosphate <-> beta-D-fructofuranose 6-phosphate  (system)
   Genes: WP_059253964.1

2. glutamine:fructose-6-phosphate amidotransferase;D-glucosamine-6-phosphate synthase;glutaminemdashfructose-6-phosphate transaminase;glucosamine:fructose-6-phosphate aminotransferase;L-glutaminemdashD-fructose-6-phosphate aminotransferase;glucosamine-fructose-6-phosphate aminotransferase (L-GLN-FRUCT-6-P-AMINOTRANS-RXN), EC 2.6.1.16
   beta-D-fructofuranose 6-phosphate + L-glutamine <-> D-Glucosamine phosphate + L-glutamate  (system)
   Genes: WP_044712402.1

3. phosphoglucosamine mutase (5.4.2.10-RXN), EC 5.4.2.10
   D-Glucosamine phosphate <-> alpha-D-glucosamine 1-phosphate  (system)
   Genes: glmM

4. glucosamine-1-phosphate N-acetyltransferase;glucosamine-1-phosphate acetyltransferase (2.3.1.157-RXN), EC 2.3.1.157
   acetyl-CoA + alpha-D-glucosamine 1-phosphate -> CoA + N-acetyl-alpha-D-glucosamine 1-phosphate + H+  (system)
   Genes: WP_059215341.1

5. UDP-N-acetylglucosamine pyrophosphorylase;N-acetylglucosamine-1-phosphate uridylyltransferase;N-acetylglucosamine-1-phosphate uridyltransferase;UDP-N-acetylglucosamine diphosphorylase (NAG1P-URIDYLTRANS-RXN), EC 2.7.7.23
   N-acetyl-alpha-D-glucosamine 1-phosphate + H+ + UTP -> diphosphate + UDP-N-acetyl-alpha-D-glucosamine  (system)
   Genes: WP_059215341.1